# D-Amino acid metabolism - Lactiplantibacillus plantarum B21
KEGG pathway lpb00470
Organism: Lactiplantibacillus plantarum B21 (Prokaryotes > Bacteria > Bacilli > Lactiplantibacillus)
The steps and any description are KEGG's general ones. This genome's genes are matched to them by orthology.
Class: Metabolism > Metabolism of other amino acids

Reactions:
  L-Alanine <=> D-Alanine (R00401, EC 5.1.1.1). Catalysed by alanine racemase: SH83_02190.
  D-Alanine => D-Alanyl-D-alanine. ATP + 2 D-Alanine <=> ADP + Orthophosphate + D-Alanyl-D-alanine (R01150, EC 6.3.2.4). Catalysed by D-alanine-D-alanine ligase: SH83_10055.
  D-Alanine => O-D-Alanyl-poly(ribitol phosphate). ATP + D-Alanine + Poly(ribitol phosphate) <=> AMP + Diphosphate + O-D-Alanyl-poly(ribitol phosphate) (R02718, EC 6.1.1.13). Catalysed by D-alanine--poly(phosphoribitol) ligase subunit 1: SH83_08320; D-alanine--poly(phosphoribitol) ligase subunit 2: SH83_05825, SH83_08310.
  L-Aspartate <=> D-Aspartate (R00491, EC 5.1.1.13). Catalysed by aspartate racemase: SH83_06335.
  D-Glutamine => D-Glutamate. D-Glutamine + H2O <=> D-Glutamate + Ammonia (R01579, EC 3.5.1.2). Catalysed by phosphoribosylformylglycinamidine synthase subunit PurQ / glutaminase: SH83_11465.
  D-Glutamate => UDP-N-acetylmuramoyl-L-alanyl-D-glutamate. ATP + UDP-N-acetylmuramoyl-L-alanine + D-Glutamate <=> ADP + Orthophosphate + UDP-N-acetylmuramoyl-L-alanyl-D-glutamate (R02783, EC 6.3.2.9). Catalysed by UDP-N-acetylmuramoylalanine--D-glutamate ligase: murD (SH83_09300).
  L-Glutamate <=> D-Glutamate (R00260, EC 5.1.1.3). Catalysed by glutamate racemase: SH83_09750.
  D-Serine <=> Pyruvate. D-Serine <=> Pyruvate + Ammonia (R00221, EC 4.3.1.18). Catalysed by D-serine dehydratase: SH83_11690.
  LL-2,6-Diaminoheptanedioate <=> meso-2,6-Diaminoheptanedioate (R02735, EC 5.1.1.7). Catalysed by diaminopimelate epimerase: SH83_09250.
  meso-2,6-Diaminoheptanedioate => L-Lysine. meso-2,6-Diaminoheptanedioate <=> L-Lysine + CO2 (R00451, EC 4.1.1.20). Catalysed by diaminopimelate decarboxylase: SH83_07140.
